Benzoate degradation - Burkholderia pseudomallei MSHR511
KEGG pathway bpsm00362
Organism: Burkholderia pseudomallei MSHR511 (Prokaryotes > Bacteria > Betaproteobacteria > Burkholderia)
Genes are placed on KEGG's reference pathway by orthology. The organism may not use every step.
Class: Metabolism > Xenobiotics biodegradation and metabolism

Catechol ortho-cleavage, catechol => 3-oxoadipate (module M00568, complete in this genome)
1. Catechol => cis,cis-Muconate. Catechol + Oxygen <=> cis,cis-Muconate (R00817, EC 1.13.11.1). Catalysed by catechol 1,2-dioxygenase: catA (BBQ_4239).
2. cis,cis-Muconate <=> (S)-5-Oxo-2,5-dihydrofuran-2-acetate (R06989, EC 5.5.1.1). Catalysed by muconate cycloisomerase: BBQ_4240.
3. (S)-5-Oxo-2,5-dihydrofuran-2-acetate <=> 2-Oxo-2,3-dihydrofuran-5-acetate (R06990, EC 5.3.3.4). Catalysed by muconolactone D-isomerase: catC (BBQ_4238).
4. 2-Oxo-2,3-dihydrofuran-5-acetate => 3-Oxoadipate. 2-Oxo-2,3-dihydrofuran-5-acetate + H2O <=> 3-Oxoadipate (R02991, EC 3.1.1.24). Catalysed by 3-oxoadipate enol-lactonase: pcaD (BBQ_3698).

Further reactions
  4-Hydroxy-2-oxopentanoate => Acetaldehyde + Pyruvate. Acetaldehyde + Pyruvate <=> 4-Hydroxy-2-oxopentanoate (R00750, EC 4.1.3.39). Catalysed by 4-hydroxy 2-oxovalerate aldolase: dmpG (BBQ_4325).
  Acetaldehyde <=> Acetyl-CoA. Acetaldehyde + CoA + NAD+ <=> Acetyl-CoA + NADH + H+ (R00228, EC 1.2.1.10). Catalysed by acetaldehyde dehydrogenase: BBQ_4324.
  2-Hydroxymuconate <=> gamma-Oxalocrotonate (R03966, EC 5.3.2.6). Catalysed by 4-oxalocrotonate tautomerase: BBQ_5917, BBQ_4342.
  3-Oxoadipate => 3-Oxoadipyl-CoA. Succinyl-CoA + 3-Oxoadipate <=> Succinate + 3-Oxoadipyl-CoA (R02990, EC 2.8.3.6). Catalysed by 3-oxoadipate CoA-transferase, alpha subunit: pcaI (BBQ_3701); 3-oxoadipate CoA-transferase, beta subunit: pcaJ (BBQ_3700).
  3-Oxoadipyl-CoA => Succinyl-CoA + Acetyl-CoA. Succinyl-CoA + Acetyl-CoA <=> CoA + 3-Oxoadipyl-CoA (R00829, EC 2.3.1.16, 2.3.1.174). Catalysed by acetyl-CoA acyltransferase: BBQ_2777; 3-oxoadipyl-CoA thiolase: pcaF (BBQ_254), pcaF (BBQ_5933).
  3,4-Dihydroxybenzoate => 3-Carboxy-cis,cis-muconate. 3,4-Dihydroxybenzoate + Oxygen <=> 3-Carboxy-cis,cis-muconate (R01631, EC 1.13.11.3). Catalysed by protocatechuate 3,4-dioxygenase, alpha subunit: pcaG (BBQ_4854); protocatechuate 3,4-dioxygenase, beta subunit: pcaH (BBQ_4855).
  3-Carboxy-cis,cis-muconate => 2-Carboxy-2,5-dihydro-5-oxofuran-2-acetate. 2-Carboxy-2,5-dihydro-5-oxofuran-2-acetate <=> 3-Carboxy-cis,cis-muconate (R03307, EC 5.5.1.2). Catalysed by 3-carboxy-cis,cis-muconate cycloisomerase: pcaB (BBQ_3699).
  2-Carboxy-2,5-dihydro-5-oxofuran-2-acetate <=> 2-Oxo-2,3-dihydrofuran-5-acetate. 2-Carboxy-2,5-dihydro-5-oxofuran-2-acetate <=> 2-Oxo-2,3-dihydrofuran-5-acetate + CO2 (R03470, EC 4.1.1.44). Catalysed by 4-carboxymuconolactone decarboxylase: BBQ_5198, pcaC (BBQ_3697), BBQ_3767, BBQ_1357.
  Parapyruvate => Pyruvate. Parapyruvate <=> 2 Pyruvate (R00008, EC 4.1.3.17). Catalysed by 4-hydroxy-4-methyl-2-oxoglutarate aldolase: BBQ_4321.
  4-Hydroxybenzoate <=> 3,4-Dihydroxybenzoate. 4-Hydroxybenzoate + Oxygen + NADPH + H+ <=> 3,4-Dihydroxybenzoate + NADP+ + H2O (R01298, EC 1.14.13.2). Catalysed by p-hydroxybenzoate 3-monooxygenase: pobA (BBQ_3702).
  3-Hydroxypimeloyl-CoA => 3-Oxopimeloyl-CoA. 3-Hydroxypimeloyl-CoA + NAD+ <=> 3-Oxopimeloyl-CoA + NADH + H+ (R05305, EC 1.1.1.35). Catalysed by 3-hydroxyacyl-CoA dehydrogenase / enoyl-CoA hydratase / 3-hydroxybutyryl-CoA epimerase: BBQ_3341; 3-hydroxyacyl-CoA dehydrogenase: BBQ_2778, BBQ_1291, BBQ_2990.
  3-Oxopimeloyl-CoA => Glutaryl-CoA. 3-Oxopimeloyl-CoA + CoA <=> Glutaryl-CoA + Acetyl-CoA (R05586, EC 2.3.1.16). Catalysed by acetyl-CoA acyltransferase: BBQ_2777.
  Glutaryl-CoA => Crotonoyl-CoA. Glutaryl-CoA + Electron-transferring flavoprotein <=> Crotonoyl-CoA + Reduced electron-transferring flavoprotein + CO2 (R02488, EC 1.3.8.6). Catalysed by glutaryl-CoA dehydrogenase: BBQ_564.
  Crotonoyl-CoA => (S)-3-Hydroxybutanoyl-CoA. (S)-3-Hydroxybutanoyl-CoA <=> Crotonoyl-CoA + H2O (R03026, EC 4.2.1.17). Catalysed by enoyl-CoA hydratase: BBQ_256; 3-hydroxyacyl-CoA dehydrogenase / enoyl-CoA hydratase / 3-hydroxybutyryl-CoA epimerase: BBQ_3341.
  Acetoacetyl-CoA => Acetyl-CoA. 2 Acetyl-CoA <=> CoA + Acetoacetyl-CoA (R00238, EC 2.3.1.16, 2.3.1.9). Catalysed by acetyl-CoA C-acetyltransferase: BBQ_3342, BBQ_1293, BBQ_3038, BBQ_1406, BBQ_1411; acetyl-CoA acyltransferase: BBQ_2777.
  4-Carboxy-4-hydroxy-2-oxoadipate <=> Oxaloacetate + Pyruvate (R00350, EC 4.1.3.17). Catalysed by 4-hydroxy-4-methyl-2-oxoglutarate aldolase: BBQ_4321.
  Benzoate => (1R,6S)-1,6-Dihydroxycyclohexa-2,4-diene-1-carboxylate. Benzoate + NADH + H+ + Oxygen <=> (1R,6S)-1,6-Dihydroxycyclohexa-2,4-diene-1-carboxylate + NAD+ (R05621, EC 1.14.12.10). Catalysed by benzoate/toluate 1,2-dioxygenase subunit alpha: benA (BBQ_4227); benzoate/toluate 1,2-dioxygenase subunit beta: benB (BBQ_4226); benzoate/toluate 1,2-dioxygenase reductase component: benC (BBQ_4225).
  (1R,6S)-1,6-Dihydroxycyclohexa-2,4-diene-1-carboxylate => Catechol. (1R,6S)-1,6-Dihydroxycyclohexa-2,4-diene-1-carboxylate + NAD+ <=> Catechol + NADH + CO2 + H+ (R00813, EC 1.3.1.25). Catalysed by dihydroxycyclohexadiene carboxylate dehydrogenase: BBQ_4224.
  Benzoate => (1R,6S)-1,6-Dihydroxycyclohexa-2,4-diene-1-carboxylate. Benzoate + NADPH + H+ + Oxygen <=> (1R,6S)-1,6-Dihydroxycyclohexa-2,4-diene-1-carboxylate + NADP+ (R05622, EC 1.14.12.10). Catalysed by benzoate/toluate 1,2-dioxygenase subunit alpha: benA; benzoate/toluate 1,2-dioxygenase subunit beta: benB; benzoate/toluate 1,2-dioxygenase reductase component: benC.

Modules complete in this genome
  Benzoate degradation, benzoate => catechol / methylbenzoate => methylcatechol (M00551)
  Catechol ortho-cleavage, catechol => 3-oxoadipate (M00568)
